Path2Models BMID000000142016: Thiamine metabolism
Organism: Sulfolobus islandicus (strain Y.N.15.51 / Yellowstone #2)
8 reactions and 8 genes.
The model assigns no subsystems; reactions are grouped by the KEGG pathway of their KEGG reaction, so a group may be only a fragment of its pathway. Arrows are two-way because the pipeline did not curate directions.

reaction | equation | compartment | EC | gene rule | PMID
Thiamin hydrolase | H2O + Thiamine ⇌ H(+) + 4-amino-5-hydroxymethyl-2-methylpyrimidine + 5-(2-hydroxyethyl)-4-methylthiazole | intracellular | 3.5.99.2 | tenA [YN1551_3080] | -
ATP:4-amino-5-hydroxymethyl-2-methylpyrimidine 5-phosphotransferase | H(+) + ADP + 4-amino-2-methyl-5-phosphonatomethylpyrimidine(2-) ⇌ ATP + 4-amino-5-hydroxymethyl-2-methylpyrimidine | intracellular | 2.7.1.49 | thiD [YN1551_2791] or MetaCyc_GHVO_2889_MONOMER | -
ATP:4-methyl-5-(2-hydroxyethyl)-thiazole 2-phosphotransferase | H(+) + ADP + 4-methyl-5-(2-phosphonatooxyethyl)thiazole(2-) ⇌ ATP + 5-(2-hydroxyethyl)-4-methylthiazole | intracellular | 2.7.1.50 | - | -
R07461 | [Enzyme]-S-sulfanylcysteine + C15813 ⇌ C15814 | intracellular | - | thiI [YN1551_1039] | -
ATP:4-amino-2-methyl-5-phosphomethylpyrimidine phosphotransferase | 2-Methyl-4-amino-5-hydroxymethylpyrimidine diphosphate + ADP ⇌ ATP + 4-amino-2-methyl-5-phosphonatomethylpyrimidine(2-) | intracellular | 2.7.4.7 | thiD [YN1551_2791] or MetaCyc_GHVO_688_MONOMER or MetaCyc_GHVO_2889_MONOMER | -
2-methyl-4-amino-5-hydroxymethylpyrimidine-diphosphate:4-methyl-5-(2-phosphoethyl)-thiazole 2-methyl-4-aminopyridine-5-methenyltransferase | H(+) + 2-Methyl-4-amino-5-hydroxymethylpyrimidine diphosphate + 4-methyl-5-(2-phosphonatooxyethyl)thiazole(2-) ⇌ diphosphate(3-) + thiamine(1+) monophosphate(2-) | intracellular | 2.5.1.3 | MetaCyc_GHVO_2889_MONOMER | -
Thiamin diphosphate phosphohydrolase | H2O + Thiamine diphosphate ⇌ H(+) + thiamine(1+) monophosphate(2-) + phosphate | intracellular | 3.6.1.15 | YN1551_RS15165 [YN1551_3158] or YN1551_RS04570 [YN1551_0944] | -
ATP:thiamin-phosphate phosphotransferase | ATP + thiamine(1+) monophosphate(2-) ⇌ ADP + Thiamine diphosphate | intracellular | 2.7.4.16 | YN1551_RS04570 [YN1551_0944] or YN1551_RS15165 [YN1551_3158] or MetaCyc_GHVO_974_MONOMER | -